One subsystem of 1208 (emmaatlls/git_repository_emma), a genome-scale metabolic model of an organism or community that the file does not name: 16 reactions and 19 genes.
The model file names no subsystems; reactions are grouped by the subsystem or pathway that their identifiers have in BiGG, VMH, KEGG or MetaCyc, so a group may be only a fragment of its pathway.

- L-Aspartate + ATP <-> 4-Phospho-L-aspartate + ADP in the cytosol. Aspartate kinase (EC 2.7.2.4), encoded by GJPKOK_03578.
- L-Aspartate 4-semialdehyde + NADP+ + Phosphate <-> 4-Phospho-L-aspartate + H+ + NADPH in the cytosol. Aspartate-semialdehyde dehydrogenase (EC 1.2.1.11), encoded by GJPKOK_01233.
- L-Allo-threonine + NADP+ <-> L-2-Amino-3-oxobutanoate + H+ + NADPH in the cytosol. L-allo-threonine dehydrogenase (EC 1.1.1.381), encoded by GJPKOK_01869.
- L-Homoserine + NADP+ <-> L-Aspartate 4-semialdehyde + H+ + NADPH in the cytosol. Homoserine dehydrogenase (NADPH) (EC 1.1.1.3), encoded by GJPKOK_01637.
- L-Aspartate 4-semialdehyde + Pyruvate -> 2,3-Dihydrodipicolinate + 2 H2O + H+ in the cytosol. Dihydrodipicolinate synthase, encoded by GJPKOK_02626.
- 2,3-Dihydrodipicolinate + H+ + NADPH -> NADP+ + 2,3,4,5-Tetrahydrodipicolinate in the cytosol. Dihydrodipicolinate reductase (NADPH) (EC 1.3.1.26), encoded by GJPKOK_02630.
- H2O + Succinyl-CoA + 2,3,4,5-Tetrahydrodipicolinate -> CoA + N-Succinyl-2-L-amino-6-oxoheptanedioate in the cytosol. Tetrahydrodipicolinate succinylase (EC 2.3.1.117), encoded by GJPKOK_01433.
- 2-Oxoglutarate + N-Succinyl-LL-2,6-diaminoheptanedioate <-> L-Glutamate + N-Succinyl-2-L-amino-6-oxoheptanedioate in the cytosol. Succinyldiaminopimelate transaminase (EC 2.6.1.17), encoded by GJPKOK_01426 or GJPKOK_01771 or GJPKOK_02578 or GJPKOK_03215.
- ATP + L-Homoserine -> ADP + H+ + O-Phospho-L-homoserine in the cytosol. Homoserine kinase (EC 2.7.1.39), encoded by GJPKOK_01639.
- H2O + O-Phospho-L-homoserine -> Phosphate + L-Threonine in the cytosol. Threonine synthase (EC 4.2.3.1), encoded by GJPKOK_01638.
- L-Threonine -> Acetaldehyde + Glycine in the cytosol. Threonine aldolase (EC 4.1.2.48, 4.1.2.5), encoded by GJPKOK_02354.
- H2O + N-Succinyl-LL-2,6-diaminoheptanedioate -> LL-2,6-Diaminoheptanedioate + Succinate in the cytosol. Succinyl-diaminopimelate desuccinylase (EC 3.5.1.18), encoded by GJPKOK_01434 or GJPKOK_02125.
- LL-2,6-Diaminoheptanedioate <-> Meso-2,6-Diaminoheptanedioate in the cytosol. Diaminopimelate epimerase (EC 5.1.1.7), encoded by GJPKOK_02613.
- Meso-2,6-Diaminoheptanedioate + H+ -> CO2 + L-Lysine in the cytosol. Diaminopimelate decarboxylase (EC 4.1.1.20), encoded by GJPKOK_01636.
- H+ + L-Lysine -> 1,5-Diaminopentane + CO2 in the cytosol. Lysine decarboxylase (EC 4.1.1.18), encoded by GJPKOK_01441.
- L-Allo-threonine -> Acetaldehyde + Glycine in the cytosol. L-allo-Threonine Aldolase, encoded by GJPKOK_02354.

Subsystem: Threonine and Lysine Metabolism